indole-3-acetate biosynthesis VI (bacteria) in an organism or community that the file does not name
Subsystem of bin_017 (David-Lee86/min-com-choc), a genome-scale metabolic model of an organism or community that the file does not name. It holds 3 reactions and 2 genes.

reaction | equation | compartment | EC | gene rule | PMID
L-Tryptophan:2-oxoglutarate aminotransferase | L-tryptophan + 2-oxoglutarate <-> (indol-3-yl)pyruvate + L-glutamate | cytosol | - | bin_017_contig2_196768_197967_+ | -
Indol-3-yl-pyruvate carboxy-lyase | H+ + (indol-3-yl)pyruvate -> CO2 + (indol-3-yl)acetaldehyde | cytosol | - | bin_017_contig9_262895_264565_- | -
indole-3-acetaldehyde:oxygen oxidoreductase | (indol-3-yl)acetaldehyde + dioxygen + H2O -> H+ + (indol-3-yl)acetate + hydrogen peroxide | cytosol | - | - | -